S-methyl-5-thio-alpha-D-ribose 1-phosphate degradation I in an organism or community that the file does not name
Subsystem of bin_219 (David-Lee86/min-com-choc), a genome-scale metabolic model of an organism or community that the file does not name. It holds 7 reactions and 3 genes.

- S-methyl-5-thio-α-D-ribose 1-phosphate <-> S-methyl-5-thio-D-ribulose 1-phosphate in the cytosol. 5-Methylthio-5-deoxy-D-ribose-1-phosphate ketol-isomerase, encoded by bin_219_contig42_163249_164355_+.
- S-methyl-5-thio-D-ribulose 1-phosphate -> 5-(methylsulfanyl)-2,3-dioxopentyl 1-phosphate + H2O in the cytosol. S-Methyl-5-thio-D-ribulose-1-phosphate hydro-lyase, encoded by bin_219_contig47_59342_59899_-.
- 5-(methylsulfanyl)-2,3-dioxopentyl 1-phosphate -> H+ + 2-hydroxy-5-(methylsulfanyl)-3-oxopent-1-enyl 1-phosphate in the cytosol. 2,3-diketo-5-methylthiopentyl-1-phosphate enolase, no gene assigned.
- 2-hydroxy-5-(methylsulfanyl)-3-oxopent-1-enyl 1-phosphate + H2O -> 1,2-dihydroxy-5-(methylsulfanyl)pent-1-en-3-one + phosphate in the cytosol. 2-hydroxy-3-keto-5-methylthiopentenyl-1-phosphate phophatase, no gene assigned.
- 1,2-dihydroxy-5-(methylsulfanyl)pent-1-en-3-one + dioxygen -> H+ + 4-(methylsulfanyl)-2-oxobutanoate + formate in the cytosol. 1,2-dihydroxy-5-(methylthio)pent-1-en-3-one:oxygen oxidoreductase, encoded by bin_219_contig47_58773_59339_-.
- L-glutamine + 4-(methylsulfanyl)-2-oxobutanoate <-> 2-oxoglutaramate + L-methionine in the cytosol. RXN-15650, no gene assigned.
- 2-oxoglutaramate + H2O -> 2-oxoglutarate + ammonium in the cytosol. 2-Oxoglutaramate amidohydrolase, no gene assigned.